One subsystem of SRR9275346.asm1 (Gibbons-Lab/2021_microbiome_course_data), a genome-scale metabolic model of an organism or community that the file does not name: 18 reactions and 17 genes.
The model file names no subsystems; reactions are grouped by the subsystem or pathway that their identifiers have in BiGG, VMH, KEGG or MetaCyc, so a group may be only a fragment of its pathway.

1. Dihydroxy-acid dehydratase (2,3-dihydroxy-3-methylbutanoate), EC 4.2.1.9
   (R)-2,3-Dihydroxy-3-methylbutanoate => 3-Methyl-2-oxobutanoate + H2O  (cytosol)
   Genes: k141_512_123

2. 2-isopropylmalate synthase, EC 2.3.3.13
   3-Methyl-2-oxobutanoate + Acetyl-CoA + H2O => 3-Carboxy-3-hydroxy-4-methylpentanoate + CoA + H+  (cytosol)
   Genes: k141_848_174

3. 2-isopropylmalate hydratase, EC 4.2.1.33
   2-Isopropylmaleate + H2O <=> 3-Carboxy-3-hydroxy-4-methylpentanoate  (cytosol)
   Genes: k141_848_205 or k141_848_206 or (k141_848_205 and k141_848_206)

4. Valine transaminase, EC 2.6.1.42, 2.6.1.6
   2-Oxoglutarate + L-Valine <=> 3-Methyl-2-oxobutanoate + L-Glutamate  (cytosol)
   Genes: k141_456_68

5. Valine-pyruvate aminotransferase, EC 2.6.1.66
   3-Methyl-2-oxobutanoate + L-Alanine <=> Pyruvate + L-Valine  (cytosol)
   Genes: k141_218_19

6. 2-aceto-2-hydroxybutanoate synthase, EC 2.2.1.6
   2-Oxobutanoate + H+ + Pyruvate => (S)-2-Aceto-2-hydroxybutanoate + CO2  (cytosol)
   Genes: k141_358_1 or k141_848_245 or k141_848_246 or (k141_358_1 and k141_848_245) or (k141_848_245 and k141_848_246)

7. Ketol-acid reductoisomerase (2-Acetolactate), EC 1.1.1.86
   (S)-2-Aceto-2-hydroxybutanoate + H+ + NADPH <=> (R)-2,3-Dihydroxy-3-methylpentanoate + NADP+  (cytosol)
   Genes: k141_848_104 or k141_848_105

8. Dihydroxy-acid dehydratase (2,3-dihydroxy-3-methylpentanoate), EC 4.2.1.9
   (R)-2,3-Dihydroxy-3-methylpentanoate => (S)-3-Methyl-2-oxopentanoate + H2O  (cytosol)
   Genes: k141_512_123

9. Isoleucine transaminase, EC 2.6.1.42
   2-Oxoglutarate + L-Isoleucine <=> (S)-3-Methyl-2-oxopentanoate + L-Glutamate  (cytosol)
   Genes: k141_456_68 or k141_848_95

10. Leucine transaminase, EC 2.6.1.42, 2.6.1.6, 2.6.1.67
   2-Oxoglutarate + L-Leucine <=> 4-Methyl-2-oxopentanoate + L-Glutamate  (cytosol)
   Genes: k141_456_68 or k141_848_95

11. Acetolactate synthase, EC 2.2.1.6
   H+ + 2 Pyruvate => (S)-2-Acetolactate + CO2  (cytosol)
   Genes: k141_358_1 or k141_848_245 or k141_848_246 or (k141_358_1 and k141_848_245) or (k141_848_245 and k141_848_246)

12. Ketol-acid reductoisomerase (2,3-dihydroxy-3-methylbutanoate), EC 1.1.1.383, 1.1.1.86
   (R)-2,3-Dihydroxy-3-methylbutanoate + NADP+ <=> (S)-2-Acetolactate + H+ + NADPH  (cytosol)
   Genes: k141_848_104 or k141_848_105

13. IBHH
   2 methylbutyraldehyde + NADH <=> H+ + Isobutanol + NAD+  (cytosol)
   Genes: k141_392_66 or k141_459_19

14. 3-isopropylmalate dehydrogenase, EC 1.1.1.85
   3-Carboxy-2-hydroxy-4-methylpentanoate + NAD+ => 3-Carboxy-4-methyl-2-oxopentanoate + H+ + NADH  (cytosol)
   Genes: k141_246_35

15. 2-Oxo-4-methyl-3-carboxypentanoate decarboxylation, EC 1.1.1.85
   3-Carboxy-4-methyl-2-oxopentanoate + H+ => 4-Methyl-2-oxopentanoate + CO2  (cytosol)
   Genes: k141_246_35 (can also be spontaneous)

16. 3-isopropylmalate dehydratase, EC 4.2.1.33
   3-Carboxy-2-hydroxy-4-methylpentanoate <=> 2-Isopropylmaleate + H2O  (cytosol)
   Genes: k141_848_205 or k141_848_206 or (k141_848_205 and k141_848_206)

17. L-threonine deaminase, EC 4.3.1.19
   L-Threonine => 2-Oxobutanoate + Ammonium  (cytosol)
   Genes: k141_512_5 or k141_661_2 or k141_848_245 or k141_848_246

18. Isoleucine biosynthesi step i
   2-Oxobutanoate + Hydroxy ethyl Thiamin diphosphate => (S)-2-Aceto-2-hydroxybutanoate + Thiamine diphosphate  (cytosol)
   Genes: k141_848_246 or (k141_848_245 and k141_848_246)

Genes: k141_358_1, k141_848_245, k141_848_246, k141_512_123, k141_392_66, k141_459_19, k141_456_68, k141_848_95, k141_246_35, k141_848_205, k141_848_206, k141_848_174, k141_848_104, k141_848_105, k141_512_5, k141_661_2, k141_218_19

Subsystem: Valine, leucine, and isoleucine metabolism